Xylene degradation - Chitinophaga sp. XS-30
KEGG pathway chit00622
Organism: Chitinophaga sp. XS-30 (Prokaryotes > Bacteria > Bacteroidota > Chitinophaga)
Projected from a reference pathway through KEGG orthologs, so not all of it need apply to this organism.
Class: Metabolism > Xenobiotics biodegradation and metabolism

Reactions
  4-Methylcatechol => 2-Hydroxy-5-methyl-cis,cis-muconic semialdehyde. 4-Methylcatechol + Oxygen <=> 2-Hydroxy-5-methyl-cis,cis-muconic semialdehyde (R05295, EC 1.13.11.2). Catalysed by catechol 2,3-dioxygenase: FW415_03545.
  2,3-Dihydroxytoluene => 2-Hydroxy-6-keto-2,4-heptadienoate. 2,3-Dihydroxytoluene + Oxygen <=> 2-Hydroxy-6-keto-2,4-heptadienoate (R04089, EC 1.13.11.2). Catalysed by catechol 2,3-dioxygenase: FW415_03545.

Compounds on the reference map, across all species
Pyruvate; Acetyl-CoA; Acetaldehyde; Propanoyl-CoA; Propanal; 2-Hydroxy-2,4-pentadienoate; Toluate; 2,3-Dihydroxytoluene; 4-Hydroxy-2-oxopentanoate; 2-Hydroxy-6-keto-2,4-heptadienoate; p-Cymene; p-Cumic alcohol; 4-Isopropylbenzaldehyde; p-Cumate; cis-2,3-Dihydroxy-2,3-dihydro-p-cumate; 2,3-Dihydroxy-p-cumate; 2-Hydroxy-3-carboxy-6-oxo-7-methylocta-2,4-dienoate; 2-Hydroxy-6-oxo-7-methylocta-2,4-dienoate; 1,6-Dihydroxy-5-methylcyclohexa-2,4-dienecarboxylate; cis-1,2-Dihydroxy-4-methylcyclohexa-3,5-diene-1-carboxylate; 4-Methylcatechol; 1,2-Dihydroxy-6-methylcyclohexa-3,5-dienecarboxylate; p-Xylene; 4-Methylbenzyl alcohol; p-Tolualdehyde; 2-Hydroxy-5-methyl-cis,cis-muconic semialdehyde; 4-Hydroxy-2-oxohexanoic acid; m-Xylene; 3-Methylbenzaldehyde; m-Methylbenzoate; o-Xylene; 2-Methylbenzyl alcohol; 2-Methylbenzaldehyde; o-Toluate; 3-Methylbenzyl alcohol; 2-Hydroxy-5-methyl-cis,cis-muconate; 2-Oxo-5-methyl-cis-muconate; 2-Hydroxy-cis-hex-2,4-dienoate

Related pathways
  Glycolysis / Gluconeogenesis; Citrate cycle (TCA cycle); Toluene degradation; Propanoate metabolism
